One subsystem of iCW773 (HanhanXioyoge/ECOMAP), a genome-scale metabolic model of Corynebacterium glutamicum ATCC 13032: 40 reactions and 32 genes.

reaction | equation | compartment | EC | gene rule | PMID
ATP synthase (four protons for one ATP) (periplasm) | ADP [cytosol] + Phosphate [cytosol] + 4 H+ [extracellular space] <-> 3 H+ [cytosol] + ATP [cytosol] + H2O [cytosol] | several | 3.6.3.14 | cg1368 and cg1366 and cg1364 and cg1362 and cg1362 and cg1365 and cg1367 and cg1369 | -
Catalase | 2 Hydrogen peroxide -> 2 H2O + O2 | cytosol | 1.11.1.21, 1.11.1.6 | cg0310 | - Closed in the default model.
Carnitine-CoA Ligase | L-Carnitine + ATP + CoA -> Phosphate + ADP + L-Carnitinyl-CoA | cytosol | - | cg1353 | -
D-Carnitine-CoA Ligase | D-Carnitine + ATP + CoA -> Phosphate + D-carnitinyl-CoA + ADP | cytosol | - | cg1353 | -
Crotonobetaine-CoA Ligase | crotonobetaine + ATP + CoA -> Crotonobetainyl-CoA + Phosphate + ADP | cytosol | - | cg1353 | -
Cytochrome oxidase bd (ubiquinol-8: 2 protons) (periplasm) | 2 H+ [cytosol] + 0.5 O2 [cytosol] + Ubiquinol-8 [cytosol] -> H2O [cytosol] + 2 H+ [extracellular space] + Ubiquinone-8 [cytosol] | several | 1.9.3.1 | cg2409 and cg2406 and cg2780 | -
Cytochrome oxidase bo3 (ubiquinol-8: 4 protons) (periplasm) | 4 H+ [cytosol] + 0.5 O2 [cytosol] + Ubiquinol-8 [cytosol] -> H2O [cytosol] + 4 H+ [extracellular space] + Ubiquinone-8 [cytosol] | several | 1.9.3.1 | cg2409 and cg2406 and cg2780 | -
Formate dehydrogenase (quinone-8) (periplasm) | 2 H+ [cytosol] + Ubiquinone-8 [cytosol] + Formate [extracellular space] -> CO2 [cytosol] + H+ [extracellular space] + Ubiquinol-8 [cytosol] | several | 1.2.2.1 | cg0616 or cg0618 | -
Glycerol-3-phosphate dehydrogenase (ubiquinone-8) | Glycerol 3-phosphate + Ubiquinone-8 -> Dihydroxyacetone phosphate + Ubiquinol-8 | cytosol | 1.1.99.5 | cg1853 | -
Hydrogenase (ubiquinone-8: 2 protons) (periplasm) | 2 H+ [cytosol] + Ubiquinone-8 [cytosol] + H2 [cytosol] -> 2 H+ [extracellular space] + Ubiquinol-8 [cytosol] | several | 1.18.99.1 | - | -
D-lactate dehydrogenase | D-Lactate + Ubiquinone-8 -> Pyruvate + Ubiquinol-8 | cytosol | 1.1.2.4 | cg1027 | -
Pyruvate oxidase | Pyruvate + H2O + Ubiquinone-8 -> CO2 + Acetate + Ubiquinol-8 | cytosol | 1.2.2.2 | cg2891 | -
NADH dehydrogenase (ubiquinone-8 & 3 protons) (periplasm) | NADH [cytosol] + 4 H+ [cytosol] + Ubiquinone-8 [cytosol] -> NAD+ [cytosol] + 3 H+ [extracellular space] + Ubiquinol-8 [cytosol] | several | 1.6.5.3 | cg0326 | -
NADH dehydrogenase (ubiquinone-8 ) | NADH + H+ + Ubiquinone-8 -> NAD+ + Ubiquinol-8 | cytosol | 1.6.5.3 | cg0404 | -
NADPH Quinone Reductase (Ubiquinone-8) | H+ + NADPH + Ubiquinone-8 -> NADP+ + Ubiquinol-8 | cytosol | 1.6.99.6 | cg3332 or cg1771 or cg2795 or cg0251 | -
Nitrate reductase (Ubiquinol-8) (periplasm) | 2 H+ [cytosol] + Ubiquinol-8 [cytosol] + Nitrate [cytosol] -> H2O [cytosol] + 2 H+ [extracellular space] + Ubiquinone-8 [cytosol] + Nitrite [cytosol] | several | 1.7.99.4 | cg1343 and cg1341 and cg1342 and cg1344 | -
Nitrite Reductase (NADH) | 3 NADH + 5 H+ + Nitrite -> 3 NAD+ + 2 H2O + Ammonium | cytosol | 1.7.1.15, 1.7.1.4 | - | -
PPKr | ATP + Phosphate <-> ADP + Diphosphate | cytosol | 2.7.4.1 | - | -
Superoxide dismutase | 2 Superoxide anion + 2 H+ -> O2 + Hydrogen peroxide | cytosol | 1.15.1.1 | cg3237 | - Closed in the default model.
Succinate dehydrogenase (irreversible) | Succinate + Ubiquinone-8 -> Fumarate + Ubiquinol-8 | cytosol | 1.3.99.1 | - | -
Thioredoxin reductase (NADPH) | H+ + NADPH + Oxidized thioredoxin -> NADP+ + Reduced thioredoxin | cytosol | 1.6.4.5, 1.8.1.9 | cg3422 and cg3299 | -
L-Lactate dehydrogenase (ubiquinone) | L-Lactate + Ubiquinone-8 -> Pyruvate + Ubiquinol-8 | cytosol | 1.1.2.3 | cg3227 | -
Cytochrome oxidase bd (menaquinol-8: 2 protons) (periplasm) | 2 H+ [cytosol] + 0.5 O2 [cytosol] + Menaquinol 8 [cytosol] -> H2O [cytosol] + 2 H+ [extracellular space] + Menaquinone 8 [cytosol] | several | 1.9.3.1 | cg2409 and cg2406 and cg2780 | -
Formate Dehydrogenase (menaquinone-8) (periplasm) | 2 H+ [cytosol] + Menaquinone 8 [cytosol] + Formate [extracellular space] -> CO2 [cytosol] + H+ [extracellular space] + Menaquinol 8 [cytosol] | several | 1.2.2.1 | cg0616 or cg0618 | -
Dimethyl sulfoxide reductase (Menaquinol 8) (periplasm) | Menaquinol 8 [cytosol] + Dimethyl sulfoxide [extracellular space] -> H2O [extracellular space] + Menaquinone 8 [cytosol] + Dimethyl sulfide [extracellular space] | several | - | - | -
Glycerol-3-phosphate dehydrogenase (menaquinone-8) | Glycerol 3-phosphate + Menaquinone 8 -> Dihydroxyacetone phosphate + Menaquinol 8 | cytosol | 1.1.99.5 | - | -
Nitrate reductase (Menaquinol-8) (periplasm) | 2 H+ [cytosol] + Menaquinol 8 [cytosol] + Nitrate [cytosol] -> H2O [cytosol] + 2 H+ [extracellular space] + Menaquinone 8 [cytosol] + Nitrite [cytosol] | several | - | - | -
Hydrogenase (menaquinone8: 2 protons) (periplasm) | 2 H+ [cytosol] + Menaquinone 8 [cytosol] + H2 [cytosol] -> 2 H+ [extracellular space] + Menaquinol 8 [cytosol] | several | 1.18.99.1 | - | -
Trimethylamine N-oxide reductase (menaquinol 8) (periplasm) | H+ [extracellular space] + Menaquinol 8 [cytosol] + Trimethylamine N-oxide [extracellular space] -> H2O [extracellular space] + Menaquinone 8 [cytosol] + trimethylamine [extracellular space] | several | - | - | -
NADH dehydrogenase (menaquinone-8 & 0 protons) | NADH + H+ + Menaquinone 8 -> NAD+ + Menaquinol 8 | cytosol | 1.6.99.3 | cg1656 | -
NADH dehydrogenase (menaquinone-8 & 3 protons) (periplasm) | NADH [cytosol] + 4 H+ [cytosol] + Menaquinone 8 [cytosol] -> NAD+ [cytosol] + 3 H+ [extracellular space] + Menaquinol 8 [cytosol] | several | 1.6.5.3 | cg0326 | -
NADPH Quinone Reductase (Menaquinone-8) | H+ + NADPH + Menaquinone 8 -> NADP+ + Menaquinol 8 | cytosol | 1.6.99.6 | cg3332 or cg1771 or cg2795 or cg0251 | -
L-Lactate dehydrogenase (menaquinone) | L-Lactate + Menaquinone 8 -> Pyruvate + Menaquinol 8 | cytosol | 1.1.2.3 | cg3227 | -
Dimethyl sulfoxide reductase (Demethylmenaquinol 8) (periplasm) | 2-Demethylmenaquinol 8 [cytosol] + Dimethyl sulfoxide [extracellular space] -> H2O [extracellular space] + 2-Demethylmenaquinone 8 [cytosol] + Dimethyl sulfide [extracellular space] | several | - | - | -
Glycerol-3-phosphate dehydrogenase (demethylmenaquinone-8) | Glycerol 3-phosphate + 2-Demethylmenaquinone 8 -> Dihydroxyacetone phosphate + 2-Demethylmenaquinol 8 | cytosol | 1.1.99.5 | - | -
Trimethylamine N-oxide reductase (demethylmenaquinol 8) (periplasm) | H+ [extracellular space] + 2-Demethylmenaquinol 8 [cytosol] + Trimethylamine N-oxide [extracellular space] -> H2O [extracellular space] + 2-Demethylmenaquinone 8 [cytosol] + trimethylamine [extracellular space] | several | - | - | -
Hydrogenase (Demethylmenaquinone-8: 2 protons) (periplasm) | 2 H+ [cytosol] + 2-Demethylmenaquinone 8 [cytosol] + H2 [cytosol] -> 2 H+ [extracellular space] + 2-Demethylmenaquinol 8 [cytosol] | several | 1.18.99.1 | - | -
NADH dehydrogenase (demethylmenaquinone-8 & 3 protons) (periplasm) | NADH [cytosol] + 4 H+ [cytosol] + 2-Demethylmenaquinone 8 [cytosol] -> NAD+ [cytosol] + 3 H+ [extracellular space] + 2-Demethylmenaquinol 8 [cytosol] | several | 1.6.5.3 | cg0326 | -
NADH dehydrogenase (demethylmenaquinone-8 & 0 protons) | NADH + H+ + 2-Demethylmenaquinone 8 -> NAD+ + 2-Demethylmenaquinol 8 | cytosol | 1.6.5.3 | - | -
NADPH Quinone Reductase (2-Demethylmenaquinone-8) | H+ + NADPH + 2-Demethylmenaquinone 8 -> NADP+ + 2-Demethylmenaquinol 8 | cytosol | 1.6.99.6 | cg3332 or cg1771 or cg2795 or cg0251 | -

Genes: cg1368, cg1366, cg1364, cg1362, cg1365, cg1367, cg1369, cg0310, cg1353, cg2409, cg2406, cg2780, cg0616, cg0618, cg1853, cg1027, cg1656, cg0326, cg0404, cg3332, cg1771, cg2795, cg0251, cg1343, cg1341, cg1342, cg1344, cg2891, cg3237, cg3422, cg3299, cg3227

Subsystem: Oxidative Phosphorylation